model_Cauris2020 (icakin/Candidas): Galactose metabolism
Organism: an organism or community that the file does not name
12 reactions and 14 genes.

- C06376_N-Acetyl-D-galactosamine 6-phosphate + C00001 ⇌ C00033_Acetate + C06377_D-Galactosamine 6-phosphate in the cytoplasmic. N-Acetyl-D-galactosamine 6-phosphate + H2O <=> D-Galactosamine 6-phosphate + Acetate (EC 3.5.1.25), encoded by XP_085451876.1 or XP_085452271.1 or XP_085454571.1 or XP_085455504.1.
- C00075_UTP + C01097_D-Tagatose 6-phosphate ⇌ C00015_UDP + C03785_D-Tagatose 1,6-bisphosphate in the cytoplasmic. UTP + D-Tagatose 6-phosphate <=> UDP + D-Tagatose 1,6-bisphosphate (EC 2.7.1.11), encoded by XP_085450877.1 or XP_085451508.1.
- C01097_D-Tagatose 6-phosphate + C00081_ITP ⇌ C00104_IDP + C03785_D-Tagatose 1,6-bisphosphate in the cytoplasmic. ITP + D-Tagatose 6-phosphate <=> IDP + D-Tagatose 1,6-bisphosphate (EC 2.7.1.11), encoded by XP_085450877.1 or XP_085451508.1.
- C01097_D-Tagatose 6-phosphate + C00063_CTP ⇌ C00112_CDP + C03785_D-Tagatose 1,6-bisphosphate in the cytoplasmic. CTP + D-Tagatose 6-phosphate <=> CDP + D-Tagatose 1,6-bisphosphate (EC 2.7.1.11), encoded by XP_085450877.1 or XP_085451508.1.
- C00492_Raffinose + C00001 → C05402_Melibiose + C00095_D-Fructose in the cytoplasmic. Raffinose + H2O => Melibiose + D-Fructose (EC 3.2.1.26), encoded by XP_085451119.1.
- C01613_Stachyose + C00001 ⇌ C05404_D-Gal alpha 1->6D-Gal alpha 1->6D-Glucose + C00095_D-Fructose in the cytoplasmic. Stachyose + H2O <=> D-Gal alpha 1->6D-Gal alpha 1->6D-Glucose + D-Fructose (EC 3.2.1.26), encoded by XP_085451119.1.
- C00089_Sucrose + C00001 → C00031_D-Glucose + C00095_D-Fructose in the cytoplasmic. Sucrose + H2O => D-Fructose + D-Glucose (EC 3.2.1.26, 3.2.1.20, 3.2.1.10, 3.2.1.48), encoded by XP_085451119.1.
- C00369_Starch + 2 C00001 → 2 C00031_D-Glucose in the cytoplasmic. 2 H2O + Starch => 2 D-Glucose (EC 3.2.1.20), encoded by XP_085453194.1.
- C00075_UTP + C00103_D-Glucose 1-phosphate ⇌ C00029_UDP-glucose + C00013_Diphosphate in the cytoplasmic. UTP + D-Glucose 1-phosphate <=> Diphosphate + UDP-glucose (EC 2.7.7.64, 2.7.7.9), encoded by XP_085452141.1.
- C00002_ATP + C01097_D-Tagatose 6-phosphate → C00008_ADP + C03785_D-Tagatose 1,6-bisphosphate in the cytoplasmic. D-Tagatose 6-phosphate + ATP => D-Tagatose 1,6-bisphosphate + ADP (EC 2.7.1.144, 2.7.1.56, 2.7.1.11), encoded by XP_085450877.1 or XP_085451508.1.
- C00103_D-Glucose 1-phosphate ⇌ C00668_alpha-D-Glucose 6-phosphate in the cytoplasmic. D-Glucose 1-phosphate <=> alpha-D-Glucose 6-phosphate (EC 5.4.2.2, 5.4.2.5), encoded by XP_085450576.1 or XP_085455242.1.
- C00267_alpha-D-Glucose + C00002_ATP → C00008_ADP + C00668_alpha-D-Glucose 6-phosphate in the cytoplasmic. ATP + alpha-D-Glucose => ADP + alpha-D-Glucose 6-phosphate (EC 2.7.1.2, 2.7.1.1), encoded by XP_085450664.1 or XP_085451797.1 or XP_085455502.1.